# Arginine and proline metabolism - Rhodococcus sp. WB9
KEGG pathway rhwb00330
Organism: Rhodococcus sp. WB9 (Prokaryotes > Bacteria > Actinomycetota > Rhodococcus)
Genes are placed on KEGG's reference pathway by orthology. The organism may not use every step.
Class: Metabolism > Amino acid metabolism

Proline metabolism (module M00972, complete in this genome)
(1) L-Ornithine <=> L-Glutamate 5-semialdehyde. L-Ornithine + 2-Oxoglutarate <=> L-Glutamate 5-semialdehyde + L-Glutamate (R00667, EC 2.6.1.13). Catalysed by ornithine--oxo-acid transaminase: rocD (FND50_13370).
(2) L-Glutamate 5-semialdehyde <=> (S)-1-Pyrroline-5-carboxylate. L-Glutamate 5-semialdehyde <=> (S)-1-Pyrroline-5-carboxylate + H2O (R03314). Non-enzymatic.
(3) (S)-1-Pyrroline-5-carboxylate <=> L-Proline. L-Proline + NAD+ <=> (S)-1-Pyrroline-5-carboxylate + NADH + H+ (R01248, EC 1.5.1.2). Catalysed by pyrroline-5-carboxylate reductase: FND50_28530. Alternatively: L-Proline + NADP+ <=> (S)-1-Pyrroline-5-carboxylate + NADPH + H+ (R01251, EC 1.5.1.2). Catalysed by pyrroline-5-carboxylate reductase: FND50_28530.
(4) L-Proline => (S)-1-Pyrroline-5-carboxylate. L-Proline + Quinone <=> (S)-1-Pyrroline-5-carboxylate + Hydroquinone (R01253, EC 1.5.5.2). Catalysed by proline dehydrogenase: FND50_12170, FND50_20365.

Proline biosynthesis, glutamate => proline (module M00015, complete in this genome)
(1) L-Glutamate => L-Glutamyl 5-phosphate. ATP + L-Glutamate <=> ADP + L-Glutamyl 5-phosphate (R00239, EC 2.7.2.11). Catalysed by glutamate 5-kinase: FND50_24525.
(2) L-Glutamyl 5-phosphate => L-Glutamate 5-semialdehyde. L-Glutamate 5-semialdehyde + Orthophosphate + NADP+ <=> L-Glutamyl 5-phosphate + NADPH + H+ (R03313, EC 1.2.1.41). Catalysed by glutamate-5-semialdehyde dehydrogenase: FND50_24475.
(3) L-Glutamate 5-semialdehyde <=> (S)-1-Pyrroline-5-carboxylate. L-Glutamate 5-semialdehyde <=> (S)-1-Pyrroline-5-carboxylate + H2O (R03314). Non-enzymatic.
(4) (S)-1-Pyrroline-5-carboxylate <=> L-Proline. Reaction R01251 (FND50_28530), as in step 3 of module M00972.

GABA biosynthesis, prokaryotes, putrescine => GABA (module M00136, partly present)
(1) Putrescine => gamma-L-Glutamylputrescine. Reaction R07414. No gene is listed for this step.
(2) gamma-L-Glutamylputrescine => gamma-Glutamyl-gamma-aminobutyraldehyde. gamma-L-Glutamylputrescine + H2O + Oxygen <=> gamma-Glutamyl-gamma-aminobutyraldehyde + Ammonia + Hydrogen peroxide (R07415, EC 1.4.3.-). Catalysed by gamma-glutamylputrescine oxidase: FND50_33970.
(3) gamma-Glutamyl-gamma-aminobutyraldehyde => 4-(L-gamma-Glutamylamino)butanoate. gamma-Glutamyl-gamma-aminobutyraldehyde + NAD+ + H2O <=> 4-(L-gamma-Glutamylamino)butanoate + NADH + H+ (R07417, EC 1.2.1.99). Catalysed by 4-(gamma-glutamylamino)butanal dehydrogenase: FND50_27095. Alternatively: gamma-Glutamyl-gamma-aminobutyraldehyde + NADP+ + H2O <=> 4-(L-gamma-Glutamylamino)butanoate + NADPH + H+ (R07418, EC 1.2.1.99). Catalysed by 4-(gamma-glutamylamino)butanal dehydrogenase: FND50_27095.
(4) 4-(L-gamma-Glutamylamino)butanoate => 4-Aminobutanoate. Reaction R07419. No gene is listed for this step.

GABA biosynthesis, eukaryotes, putrescine => GABA (module M00135, partly present)
(1) Putrescine => N-Acetylputrescine. Reaction R01156. No gene is listed for this step.
(2) N-Acetylputrescine => N4-Acetylaminobutanal. N-Acetylputrescine + H2O + Oxygen <=> N4-Acetylaminobutanal + Ammonia + Hydrogen peroxide (R04025, EC 1.4.3.4). Catalysed by monoamine oxidase: FND50_26990.
(3) N4-Acetylaminobutanal => 4-Acetamidobutanoate. N4-Acetylaminobutanal + NAD+ + H2O <=> 4-Acetamidobutanoate + NADH + H+ (R05050, EC 1.2.1.3). Catalysed by aldehyde dehydrogenase (NAD+): FND50_06165, FND50_08645, FND50_17015, FND50_21585, FND50_32705, FND50_33410, FND50_33505, FND50_33510, FND50_33610.
(4) 4-Acetamidobutanoate => 4-Aminobutanoate. Reaction R01987. No gene is listed for this step.

Further reactions
* S-Adenosylmethioninamine + Putrescine => Spermidine. S-Adenosylmethioninamine + Putrescine <=> 5'-Methylthioadenosine + Spermidine (R01920, EC 2.5.1.16). Catalysed by spermidine synthase: FND50_29760.
* L-Glutamate 5-semialdehyde => L-Glutamate. L-Glutamate 5-semialdehyde + NADP+ + H2O <=> L-Glutamate + NADPH + H+ (R13148, EC 1.2.1.88). Catalysed by 1-pyrroline-5-carboxylate dehydrogenase: pruA (FND50_12165), pruA (FND50_20360).
* L-Arginine => L-Ornithine. L-Arginine + 2 H2O <=> L-Ornithine + CO2 + 2 Ammonia (R13308, EC 3.5.3.27). Catalysed by arginine dihydrolase: FND50_13365.
* N(omega)-Hydroxyarginine => Nitric oxide. 2 N(omega)-Hydroxyarginine + Reduced flavodoxin + 2 Oxygen <=> 2 L-Citrulline + 2 Nitric oxide + Oxidized flavodoxin + 2 H2O (R11713, EC 1.14.14.47). Catalysed by nitric-oxide synthase, bacterial: FND50_31590.
* 4-Guanidinobutanamide => 4-Guanidinobutanoate. 4-Guanidinobutanamide + H2O <=> 4-Guanidinobutanoate + Ammonia (R03180, EC 3.5.1.4). Catalysed by amidase: FND50_02320, FND50_04260, FND50_06815, FND50_12555, FND50_21415, FND50_24170, FND50_33730, FND50_35795.
* 4-Guanidinobutanal => 4-Guanidinobutanoate. 4-Guanidinobutanal + NAD+ + H2O <=> 4-Guanidinobutanoate + NADH + H+ (R03177, EC 1.2.1.54). Catalysed by 4-guanidinobutyraldehyde dehydrogenase / NAD-dependent aldehyde dehydrogenase: FND50_35075.
* L-Arginine => N(omega)-Hydroxyarginine. 2 L-Arginine + 2 Reduced flavodoxin + 2 Oxygen <=> 2 N(omega)-Hydroxyarginine + 2 Oxidized flavodoxin + 2 H2O (R11712, EC 1.14.14.47). Catalysed by nitric-oxide synthase, bacterial: FND50_31590.
* Agmatine => N-Carbamoylputrescine. Agmatine + H2O <=> N-Carbamoylputrescine + Ammonia (R01416, EC 3.5.3.12). Catalysed by agmatine deiminase: FND50_04155, FND50_10290.
* N-Carbamoylputrescine => Putrescine. N-Carbamoylputrescine + H2O <=> Putrescine + CO2 + Ammonia (R01152, EC 3.5.1.53). Catalysed by N-carbamoylputrescine amidase: FND50_04160, FND50_10295.
* Putrescine => 4-Aminobutyraldehyde. Putrescine + Oxygen + H2O <=> 4-Aminobutyraldehyde + Ammonia + Hydrogen peroxide (R01151, EC 1.4.3.10). Catalysed by putrescine oxidase: FND50_10365.
* 4-Aminobutyraldehyde => 4-Aminobutanoate. 4-Aminobutyraldehyde + NADP+ + H2O <=> 4-Aminobutanoate + NADPH + H+ (R01986, EC 1.2.1.3). Catalysed by aldehyde dehydrogenase (NAD+): FND50_06165, FND50_08645, FND50_17015, FND50_21585, FND50_32705, FND50_33410, FND50_33505, FND50_33510, FND50_33610.
* 4-Aminobutyraldehyde => 4-Aminobutanoate. 4-Aminobutyraldehyde + NAD+ + H2O <=> 4-Aminobutanoate + NADH + H+ (R02549, EC 1.2.1.3, 1.2.1.-). Catalysed by aldehyde dehydrogenase (NAD+): FND50_06165, FND50_08645, FND50_17015, FND50_21585, FND50_32705, FND50_33410, FND50_33505, FND50_33510, FND50_33610; 4-guanidinobutyraldehyde dehydrogenase / NAD-dependent aldehyde dehydrogenase: FND50_35075.
* Putrescine => 4-Aminobutyraldehyde. Putrescine + Pyruvate <=> 4-Aminobutyraldehyde + L-Alanine (R08714, EC 2.6.1.113). Catalysed by putrescine---pyruvate transaminase: FND50_16205.
* Creatine => Urea + Sarcosine. Creatine + H2O <=> Sarcosine + Urea (R01566, EC 3.5.3.3). Catalysed by creatinase: FND50_27315.
* Creatinine => N-Methylhydantoin. Creatinine + H2O <=> N-Methylhydantoin + Ammonia (R02922, EC 3.5.4.21). Catalysed by cytosine/creatinine deaminase: FND50_08495.
* N-Methylhydantoin <=> N-Carbamoylsarcosine. ATP + N-Methylhydantoin + 2 H2O <=> ADP + Orthophosphate + N-Carbamoylsarcosine (R03187, EC 3.5.2.14). Catalysed by N-methylhydantoinase A: FND50_20635, FND50_32725, FND50_35750; N-methylhydantoinase B: FND50_32720, FND50_35745.
* L-Glutamate 5-semialdehyde => L-Glutamate. L-Glutamate 5-semialdehyde + NAD+ + H2O <=> L-Glutamate + NADH + H+ (R00245, EC 1.2.1.88). Catalysed by 1-pyrroline-5-carboxylate dehydrogenase: pruA.
* (S)-1-Pyrroline-5-carboxylate => L-Glutamate. (S)-1-Pyrroline-5-carboxylate + NAD+ + 2 H2O <=> L-Glutamate + NADH + H+ (R00707, EC 1.2.1.88). Catalysed by 1-pyrroline-5-carboxylate dehydrogenase: pruA.
* L-1-Pyrroline-3-hydroxy-5-carboxylate => Hydroxyproline. Hydroxyproline + NAD+ <=> L-1-Pyrroline-3-hydroxy-5-carboxylate + NADH + H+ (R03291, EC 1.5.1.2). Catalysed by pyrroline-5-carboxylate reductase: FND50_28530.
* L-1-Pyrroline-3-hydroxy-5-carboxylate => Hydroxyproline. Hydroxyproline + NADP+ <=> L-1-Pyrroline-3-hydroxy-5-carboxylate + NADPH + H+ (R03293, EC 1.5.1.2). Catalysed by pyrroline-5-carboxylate reductase: FND50_28530.
* L-4-Hydroxyglutamate semialdehyde => L-erythro-4-Hydroxyglutamate. L-erythro-4-Hydroxyglutamate + NADH + H+ <=> L-4-Hydroxyglutamate semialdehyde + NAD+ + H2O (R05051, EC 1.2.1.88). Catalysed by 1-pyrroline-5-carboxylate dehydrogenase: pruA.
* L-1-Pyrroline-3-hydroxy-5-carboxylate => L-erythro-4-Hydroxyglutamate. L-1-Pyrroline-3-hydroxy-5-carboxylate + NAD+ + 2 H2O <=> L-erythro-4-Hydroxyglutamate + NADH + H+ (R04444, EC 1.2.1.88). Catalysed by 1-pyrroline-5-carboxylate dehydrogenase: pruA.
* L-1-Pyrroline-3-hydroxy-5-carboxylate => L-erythro-4-Hydroxyglutamate. L-1-Pyrroline-3-hydroxy-5-carboxylate + NADP+ + 2 H2O <=> L-erythro-4-Hydroxyglutamate + NADPH + H+ (R04445, EC 1.2.1.88). Catalysed by 1-pyrroline-5-carboxylate dehydrogenase: pruA.
* D-Proline => 5-Aminopentanoate. 5-Aminopentanoate <=> D-Proline (R02825, EC 1.4.1.12). Catalysed by 2,4-diaminopentanoate dehydrogenase: FND50_35120.
* Peptide => L-Proline. Peptide + H2O <=> L-Proline + Peptide (R00135, EC 3.4.11.5). Catalysed by proline iminopeptidase: pip (FND50_23830).

Other genes on the map
* speB (FND50_34495): (GenBank) agmatinase [K25365; EC 3.5.3.7, 3.5.3.10]
* speB (FND50_35955): (GenBank) agmatinase [K25365; EC 3.5.3.7, 3.5.3.10]

Modules complete in this genome
* Proline biosynthesis, glutamate => proline (M00015)
* Proline degradation, proline => glutamate (M00970)
* Proline metabolism (M00972)
